Terpenoid backbone biosynthesis - Streptococcus pneumoniae SPN034183 (serotype 3)
KEGG pathway spnu00900
Organism: Streptococcus pneumoniae SPN034183 (serotype 3) (Prokaryotes > Bacteria > Bacilli > Streptococcus)
The steps and any description are KEGG's general ones. This genome's genes are matched to them by orthology.
Class: Metabolism > Metabolism of terpenoids and polyketides

C10-C20 isoprenoid biosynthesis, bacteria (module M00364, complete in this genome):
1. Dimethylallyl diphosphate + Isopentenyl diphosphate => Geranyl diphosphate. Dimethylallyl diphosphate + Isopentenyl diphosphate <=> Diphosphate + Geranyl diphosphate (R01658, EC 2.5.1.1). Catalysed by geranylgeranyl diphosphate synthase, type II: fps (SPN034183_10800).
2. Geranyl diphosphate + Isopentenyl diphosphate => trans,trans-Farnesyl diphosphate. Geranyl diphosphate + Isopentenyl diphosphate <=> Diphosphate + trans,trans-Farnesyl diphosphate (R02003, EC 2.5.1.10). Catalysed by geranylgeranyl diphosphate synthase, type II: fps.
3. trans,trans-Farnesyl diphosphate + Isopentenyl diphosphate => Geranylgeranyl diphosphate. trans,trans-Farnesyl diphosphate + Isopentenyl diphosphate <=> Diphosphate + Geranylgeranyl diphosphate (R02061, EC 2.5.1.29). Catalysed by geranylgeranyl diphosphate synthase, type II: fps.

C5 isoprenoid biosynthesis, mevalonate pathway (module M00095, partly present):
1. Acetyl-CoA <=> Acetoacetyl-CoA. Reaction R00238. No gene is listed for this step.
2. Acetoacetyl-CoA + Acetyl-CoA => (S)-3-Hydroxy-3-methylglutaryl-CoA. (S)-3-Hydroxy-3-methylglutaryl-CoA + CoA <=> Acetyl-CoA + H2O + Acetoacetyl-CoA (R01978, EC 2.3.3.10). Catalysed by hydroxymethylglutaryl-CoA synthase: mvaS (SPN034183_15160).
3. (S)-3-Hydroxy-3-methylglutaryl-CoA => (R)-Mevalonate. Reaction R02082. No gene is listed for this step.
4. (R)-Mevalonate => (R)-5-Phosphomevalonate. ATP + (R)-Mevalonate <=> ADP + (R)-5-Phosphomevalonate (R02245, EC 2.7.1.36). Catalysed by mevalonate kinase: mvaK1 (SPN034183_03840).
5. (R)-5-Phosphomevalonate => (R)-5-Diphosphomevalonate. ATP + (R)-5-Phosphomevalonate <=> ADP + (R)-5-Diphosphomevalonate (R03245, EC 2.7.4.2). Catalysed by phosphomevalonate kinase: mvaK2 (SPN034183_03860).
6. (R)-5-Diphosphomevalonate => Isopentenyl diphosphate. ATP + (R)-5-Diphosphomevalonate <=> ADP + Orthophosphate + Isopentenyl diphosphate + CO2 (R01121, EC 4.1.1.33). Catalysed by diphosphomevalonate decarboxylase: mvaD (SPN034183_03850).
7. Isopentenyl diphosphate <=> Dimethylallyl diphosphate (R01123, EC 5.3.3.2). Catalysed by isopentenyl-diphosphate Delta-isomerase: fni (SPN034183_03870).

Further reactions:
- (S)-3-Hydroxy-3-methylglutaryl-CoA <=> (R)-Mevalonate. (R)-Mevalonate + CoA + 2 NAD+ <=> (S)-3-Hydroxy-3-methylglutaryl-CoA + 2 NADH + 2 H+ (R02081, EC 1.1.1.88). Catalysed by hydroxymethylglutaryl-CoA reductase: mvaA (SPN034183_15150).
- trans,trans-Farnesyl diphosphate => di-trans,poly-cis-Undecaprenyl diphosphate. trans,trans-Farnesyl diphosphate + 8 Isopentenyl diphosphate <=> di-trans,poly-cis-Undecaprenyl diphosphate + 8 Diphosphate (R06447, EC 2.5.1.31). Catalysed by undecaprenyl diphosphate synthase: uppS (SPN034183_02870).

Modules complete in this genome:
- C10-C20 isoprenoid biosynthesis, bacteria (M00364)
